One subsystem of reduced_model_ZeLa_P2_Bio145 (LewisLabUCSD/iCHO3K), a genome-scale metabolic model of an organism or community that the file does not name: 48 reactions and 45 genes.

1. Gamma-Glutamyltransferase
   h2o + 5-s-glutathionyl-l-dopa <-> l-glutamate(1-) + 5-s-cysteinylglycine dopa  (extracellular space)
   Genes: Ggt5

2. Hydrogen peroxide synthesis (NADPH dependent), EC 1.6.3.1
   H+ + o2 + NADPH -> hydrogen peroxide + NADP+  (cytosol)
   Genes: Duox2 or Duox1

3. L-Tyrosine carboxy-lyase, EC 4.1.1.25, 4.1.1.28
   H+ + l-tyrosine -> co2 + tyramine  (cytosol)
   Genes: Ddc

4. Tyramine:oxygen oxidoreductase(deaminating)(flavin-containing) (cytosol), EC 1.4.3.21, 1.4.3.22, 1.4.3.4
   h2o + o2 + tyramine -> ammonium + hydrogen peroxide + 4-hydroxyphenylacetaldehyde  (cytosol)
   Genes: LOC100760815 or Maob

5. 4-Hydroxyphenylacetaldehyde:NAD+ oxidoreductase
   h2o + NAD+ + 4-hydroxyphenylacetaldehyde -> 2 H+ + NADH + 4-hydroxyphenylacetate  (cytosol)
   Genes: Aldh1a3 or Aldh3b2 or LOC100756470 or LOC100757371 or LOC100755596

6. 4-Hydroxyphenylacetaldehyde:NADP+ oxidoreductase, EC 1.2.1.5
   h2o + NADP+ + 4-hydroxyphenylacetaldehyde <-> 2 H+ + NADPH + 4-hydroxyphenylacetate  (cytosol)
   Genes: Aldh1a3 or Aldh3b2 or LOC100756470 or LOC100757371 or LOC100755596

7. 5, 6-Dihydroxyindole:Oxygen Oxidoreductase
   o2 + 2 5,6-Dihydroxyindole -> 2 h2o + 2 indole-5,6-quinone  (cytosol)
   Genes: LOC100752294

8. Tyrosine:dopa oxidase, EC 1.14.18.1
   o2 + 2 l-tyrosine -> 2 3,4-dihydroxy-l-phenylalanine; L-Dopa  (cytosol)
   Genes: LOC100752294

9. 3-Hydroxy-L-tyrosine carboxy-lyase, EC 4.1.1.28
   H+ + 3,4-dihydroxy-l-phenylalanine; L-Dopa -> co2 + dopaminium(1+)  (cytosol)
   Genes: Ddc

10. 4-(2-Aminoethyl)-1,2-benzenediol:oxygen oxidoreductase(deaminating)(flavin-containing), EC 1.4.3.21, 1.4.3.4, 1.4.9.2
   h2o + o2 + dopaminium(1+) -> ammonium + hydrogen peroxide + 3,4-dihydroxyphenylacetaldehyde  (cytosol)
   Genes: Aoc3 or LOC100771382 or Aoc2 or Maob or LOC100760815

11. 3,4-Dihydroxyphenylacetaldehyde:NAD+ oxidoreductase
   h2o + NAD+ + 3,4-dihydroxyphenylacetaldehyde -> 2 H+ + NADH + 3-4-dihydroxyphenylacetate  (cytosol)
   Genes: Aldh1a3 or Aldh3b2 or LOC100756470 or LOC100757371 or LOC100755596

12. 3,4-Dihydroxyphenylacetate:amet O-methyltransferase, EC 2.1.1.6
   s-adenosyl-l-methionine + 3-4-dihydroxyphenylacetate -> H+ + s-adenosyl-l-homocysteine + homovanillate  (cytosol)
   Genes: Comt

13. 3-Methoxy-4-hydroxyphenylacetaldehyde:NAD+ oxidoreductase, EC 1.2.1.5
   h2o + NAD+ + 3-methoxy-4-hydroxyphenylacetaldehyde <-> 2 H+ + NADH + homovanillate  (cytosol)
   Genes: Aldh1a3 or Aldh3b2 or LOC100756470 or LOC100757371 or LOC100755596

14. 3,4-Dihydroxyphenylacetaldehyde:NADP+ oxidoreductase, EC 1.2.1.5
   h2o + NADP+ + 3,4-dihydroxyphenylacetaldehyde <-> 2 H+ + NADPH + 3-4-dihydroxyphenylacetate  (cytosol)
   Genes: Aldh3b2 or LOC100756470 or LOC100757371 or LOC100755596

15. 3, 4-Dihydroxyphenylethanol:NADP+ Reductase
   H+ + NADPH + 3,4-dihydroxyphenylacetaldehyde -> NADP+ + 3,4-dihydroxyphenylethanol  (cytosol)
   Genes: Akr1a1

16. dopamine beta-monooxygenase, EC 1.14.17.1
   H+ + o2 + dopaminium(1+) + l-ascorbate -> h2o + norepinephrine + dehydroascorbate  (cytosol)
   Genes: Moxd1 or Dbh

17. 4-[(1R)-2-Amino-1-hydroxyethyl]-1,2-benzenediol:oxygen oxidoreductase(deaminating)(flavin-containing), EC 1.4.3.4
   h2o + o2 + norepinephrine -> ammonium + hydrogen peroxide + 3,4-dihydroxymandelaldehyde  (cytosol)
   Genes: LOC100760815 or Maob

18. 3,4-Dihydroxyphenylethyleneglycol:NAD+ oxidoreductase, EC 1.1.1.1
   H+ + NADH + 3,4-dihydroxymandelaldehyde <-> NAD+ + 3,4-dihydroxyphenylethyleneglycol  (cytosol)
   Genes: LOC100760081 or LOC100767633 or Adh5 or LOC100759594 or LOC100767061 or Adh7

19. 3,4-Dihydroxymandelaldehyde:NAD+ oxidoreductase, EC 1.2.1.5
   h2o + NAD+ + 3,4-dihydroxymandelaldehyde -> 2 H+ + NADH + 3,4-dihydroxymandelate  (cytosol)
   Genes: Aldh3b2 or LOC100755596 or LOC100756470 or LOC100757371 or Aldh1a3

20. 3,4-Dihydroxymandelaldehyde:NADP+ oxidoreductase, EC 1.2.1.5
   h2o + NADP+ + 3,4-dihydroxymandelaldehyde <-> 2 H+ + NADPH + 3,4-dihydroxymandelate  (cytosol)
   Genes: Aldh3b2 or LOC100755596 or LOC100756470 or LOC100757371

21. noradrenaline N-methyltransferase, EC 2.1.1.28
   s-adenosyl-l-methionine + norepinephrine -> H+ + s-adenosyl-l-homocysteine + adrenaline  (cytosol)
   Genes: Pnmt

22. 4-[(1R)-1-Hydroxy-2-(methylamino)ethyl]-1,2-benzenediol:oxygen oxidoreductase(deaminating)(flavin-containing), EC 1.4.3.4
   h2o + o2 + adrenaline -> hydrogen peroxide + methylamine + 3,4-dihydroxymandelaldehyde  (cytosol)
   Genes: LOC100760815 or Maob

23. Methylamine oxidase, EC 1.4.3.21, 1.4.3.6
   h2o + o2 + methylamine -> ammonium + hydrogen peroxide + formaldehyde  (cytosol)
   Genes: Aoc3 or LOC100763954 or Aoc2 or LOC100771382

24. formaldehyde dehydrogenase, EC 1.1.1.284, 1.2.1.1
   NAD+ + reduced glutathione + formaldehyde <-> H+ + NADH + s-formylglutathione  (cytosol)
   Genes: Adh5

25. S-Formylglutathione hydralase
   h2o + s-formylglutathione -> H+ + reduced glutathione + formate  (cytosol)
   Genes: Esd

26. RE1916
   reduced glutathione + l-dopaquinone <-> 5-s-glutathionyl-l-dopa  (cytosol)
   Genes: LOC100750644

27. RE2296
   reduced glutathione + dopamine o-quinone <-> 5-s-glutathionyl-dopamine  (cytosol)
   Genes: LOC100750644

28. S-Adenosyl-L-methionine:catechol O-methyltransferase, EC 2.1.1.6
   s-adenosyl-l-methionine + adrenaline -> H+ + s-adenosyl-l-homocysteine + metanephrine  (cytosol)
   Genes: Comtd1

29. S-Adenosyl-L-methionine:catechol O-methyltransferase, EC 2.1.1.6
   s-adenosyl-l-methionine + norepinephrine -> H+ + s-adenosyl-l-homocysteine + l-normetanephrine  (cytosol)
   Genes: Comt or Comtd1

30. monoamine oxidase (L-Normetanephrine), EC 1.4.3.4
   h2o + o2 + l-normetanephrine -> ammonium + hydrogen peroxide + 3-methoxy-4-hydroxyphenylglycolaldehyde  (cytosol)
   Genes: LOC100760815 or Maob

31. 3-Methoxy-4-hydroxyphenylglycolaldehyde:NAD+ oxidoreductase, EC 1.2.1.5
   h2o + NAD+ + 3-methoxy-4-hydroxyphenylglycolaldehyde -> 2 H+ + NADH + 3-methoxy-4-hydroxymandelate  (cytosol)
   Genes: Aldh1a3 or Aldh3b2 or LOC100756470 or LOC100757371 or LOC100755596

32. 3-Methoxy-4-hydroxyphenylglycolaldehyde:NADP+ oxidoreductase, EC 1.2.1.5
   h2o + NADP+ + 3-methoxy-4-hydroxyphenylglycolaldehyde <-> 2 H+ + NADPH + 3-methoxy-4-hydroxymandelate  (cytosol)
   Genes: Aldh3b2 or LOC100755596 or LOC100756470 or LOC100757371

33. Dopamine:amet O-methyltransferase, EC 2.1.1.6
   s-adenosyl-l-methionine + dopaminium(1+) -> H+ + s-adenosyl-l-homocysteine + 3-methoxytyramine  (cytosol)
   Genes: Comt

34. 3-Methoxytyramine:oxygen oxidoreductase (deaminating), EC 1.4.3.4
   h2o + o2 + 3-methoxytyramine -> ammonium + hydrogen peroxide + 3-methoxy-4-hydroxyphenylacetaldehyde  (cytosol)
   Genes: LOC100760815 or Maob

35. RE3095
   hydrogen peroxide + dopaminium(1+) <-> 2 h2o + dopamine o-quinone  (cytosol)
   Genes: Tpo or Prdx6

36. Dopamine 4-O-Glucuronidation
   udp-d-glucuronate + dopaminium(1+) -> H+ + udp c9h11n2o12p2 + dopamine-4-o-glucuronide  (cytosol)
   Genes: (Chpf and Chsy1) or Chsy3 or Csgalnact2 or Csgalnact1

37. Dopamine 3-O-Glucuronidation
   udp-d-glucuronate + dopaminium(1+) -> H+ + udp c9h11n2o12p2 + dopamine-3-o-glucuronide  (cytosol)
   Genes: (Chsy1 and Chpf) or (Chsy3 and Chpf) or Csgalnact1 or Csgalnact2

38. L-Tyrosine:Oxygen Oxidoreductase (Deaminating), EC 1.4.3.2
   h2o + o2 + l-tyrosine -> ammonium + hydrogen peroxide + 3-(4-hydroxyphenyl)pyruvate  (cytosol)
   Genes: Il4i1

39. 4-Hydroxyphenylpyruvate:oxygen oxidoreductase, EC 1.13.11.27
   o2 + 3-(4-hydroxyphenyl)pyruvate -> co2 + homogentisate c8h7o4  (cytosol)
   Genes: Hpd

40. Homogentisate:oxygen 1,2-oxidoreductase (decyclizing), EC 1.13.11.5
   o2 + homogentisate c8h7o4 -> H+ + 4 maleylacetoacetate c8h6o6  (cytosol)
   Genes: Hgd

41. Maleylacetoacetate Isomerase, EC 5.2.1.2
   4 maleylacetoacetate c8h6o6 -> 4 fumarylacetoacetate c8h6o6  (cytosol)
   Genes: Gstz1

42. fumarylacetoacetase, EC 3.7.1.2
   h2o + 4 fumarylacetoacetate c8h6o6 -> fumarate + H+ + acetoacetate  (cytosol)
   Genes: Fah

43. tyrosine transaminase, EC 2.6.1.1, 2.6.1.5, 2.6.1.57
   2-oxoglutarate + l-tyrosine <-> l-glutamate(1-) + 3-(4-hydroxyphenyl)pyruvate  (cytosol)
   Genes: Got1 or Tat

44. tyrosine transaminase, mitochondrial
   2-oxoglutarate + l-tyrosine <-> l-glutamate(1-) + 3-(4-hydroxyphenyl)pyruvate  (mitochondrion)
   Genes: Tat or Got2

45. Iodide:hydrogen-peroxide oxidoreductase 2, EC 1.11.1.8
   3-iodo-l-tyrosine + iodine c -> H+ + iodide + 3,5-diiodo-l-tyrosine  (cytosol)
   Genes: Tpo

46. Iodide:hydrogen-peroxide oxidoreductase 4, EC 1.11.1.8
   hydrogen peroxide + 2 3,5-diiodo-l-tyrosine -> 2 h2o + 2-aminoacrylate + l-thyroxine  (cytosol)
   Genes: Tpo

47. thyroid peroxidase, EC 1.11.1.8
   2 H+ + hydrogen peroxide + 2 iodide -> 2 h2o + iodine c  (cytosol)
   Genes: Tpo

48. Iodide:hydrogen-peroxide oxidoreductase, EC 1.11.1.8
   l-tyrosine + iodine c -> H+ + iodide + 3-iodo-l-tyrosine  (cytosol)
   Genes: Tpo

Genes: LOC100760081, LOC100767633, Adh5, LOC100759594, LOC100767061, Adh7, Comt, Aldh1a3, Aldh3b2, LOC100756470, LOC100757371, LOC100755596, Hpd, Ddc, LOC100760815, Maob, Aoc3, LOC100771382, Aoc2, Moxd1, Dbh, Fah, Ggt5, Duox2, Duox1, Hgd, Tpo, Gstz1, LOC100763954, Pnmt, LOC100750644, Prdx6, Comtd1, Esd, LOC100752294, Il4i1, Got1, Tat, Got2, Chpf, Chsy1, Chsy3, Csgalnact2, Csgalnact1, Akr1a1

Subsystem: TYROSINE METABOLISM